D-Amino acid metabolism - Shigella flexneri Shi06HN006 (serotype Yv)
KEGG pathway sfs00470
Organism: Shigella flexneri Shi06HN006 (serotype Yv) (Prokaryotes > Bacteria > Enterobacteria > Shigella)
Derived from the reference map by orthology, which does not show that the pathway is active here.
Class: Metabolism > Metabolism of other amino acids

Reactions
L-Arginine <=> D-Arginine (R00567, EC 5.1.1.10). Catalysed by amino-acid racemase: SFyv_4136.
L-Alanine <=> D-Alanine (R00401, EC 5.1.1.1). Catalysed by alanine racemase: SFyv_1759, SFyv_6032.
D-Alanine => D-Alanyl-D-alanine. ATP + 2 D-Alanine <=> ADP + Orthophosphate + D-Alanyl-D-alanine (R01150, EC 6.3.2.4). Catalysed by D-alanine-D-alanine ligase: SFyv_0116, SFyv_0317.
L-Glutamine <=> D-Glutamine (R00579, EC 5.1.1.10). Catalysed by amino-acid racemase: SFyv_4136.
D-Glutamine => D-Glutamate. D-Glutamine + H2O <=> D-Glutamate + Ammonia (R01579, EC 3.5.1.2). Catalysed by glutaminase: SFyv_0583, SFyv_2305.
D-Glutamate => UDP-N-acetylmuramoyl-L-alanyl-D-glutamate. ATP + UDP-N-acetylmuramoyl-L-alanine + D-Glutamate <=> ADP + Orthophosphate + UDP-N-acetylmuramoyl-L-alanyl-D-glutamate (R02783, EC 6.3.2.9). Catalysed by UDP-N-acetylmuramoylalanine--D-glutamate ligase: SFyv_0112.
N-Acetyl-D-glutamate <=> N-Acetyl-L-glutamate (R13097, EC 5.1.1.25). Catalysed by L-Ala-D/L-Glu epimerase / N-acetyl-D-glutamate racemase: SFyv_1970.
L-Glutamate <=> D-Glutamate (R00260, EC 5.1.1.3). Catalysed by glutamate racemase: SFyv_3630, SFyv_5861.
L-Serine <=> D-Serine (R00589, EC 5.1.1.10). Catalysed by amino-acid racemase: SFyv_4136.
D-Serine <=> Pyruvate. D-Serine <=> Pyruvate + Ammonia (R00221, EC 4.3.1.18). Catalysed by D-serine dehydratase: SFyv_3527.
L-Ornithine <=> D-Ornithine (R00672, EC 5.1.1.10). Catalysed by amino-acid racemase: SFyv_4136.
D-Phenylalanine => Phenylpyruvate. D-Phenylalanine + H2O + Quinone <=> Phenylpyruvate + Ammonia + Hydroquinone (R01374, EC 1.4.5.1). Catalysed by D-amino-acid dehydrogenase: SFyv_1758.
L-Cysteine <=> D-Cysteine (R00903, EC 5.1.1.10). Catalysed by amino-acid racemase: SFyv_4136.
D-Cysteine => Pyruvate. D-Cysteine + H2O <=> Hydrogen sulfide + Ammonia + Pyruvate (R01874, EC 4.4.1.15). Catalysed by D-cysteine desulfhydrase: SFyv_2870.
LL-2,6-Diaminoheptanedioate <=> meso-2,6-Diaminoheptanedioate (R02735, EC 5.1.1.7). Catalysed by diaminopimelate epimerase: SFyv_5609.
meso-2,6-Diaminoheptanedioate => L-Lysine. meso-2,6-Diaminoheptanedioate <=> L-Lysine + CO2 (R00451, EC 4.1.1.20). Catalysed by diaminopimelate decarboxylase: SFyv_4134.
L-Lysine <=> D-Lysine (R00460, EC 5.1.1.10). Catalysed by amino-acid racemase: SFyv_4136.
